One subsystem of Neisseria bacilliformis 914 NLAC 0 29744 674333 (ModelSEED/AGORA2_models), a genome-scale metabolic model of Neisseria bacilliformis: 4 reactions.
The model file names no subsystems; reactions are grouped by the subsystem or pathway that their identifiers have in BiGG, VMH, KEGG or MetaCyc, so a group may be only a fragment of its pathway.

reaction | equation | compartment | EC | gene rule | PMID
Hexadecanoate transport via proton symport, periplasmatic | H+ [periplasm] + Hexadecanoate (n-C16:0) [periplasm] => H+ [cytoplasm] + Hexadecanoate (n-C16:0) [cytoplasm] | several | - | - | -
Octadecanoate transport via proton symport, periplasmatic | H+ [periplasm] + octadecanoate (n-C18:0) [periplasm] => H+ [cytoplasm] + octadecanoate (n-C18:0) [cytoplasm] | several | - | - | -
Diphosphate diffusion extracellular to periplasm | Diphosphate [extracellular] <=> Diphosphate [periplasm] | several | - | - | -
Tetradecanoate transport via proton symport, periplasmatic | H+ [periplasm] + tetradecanoate (n-C14:0) [periplasm] => H+ [cytoplasm] + tetradecanoate (n-C14:0) [cytoplasm] | several | - | - | -

Subsystem: Transport